One subsystem of Pseudomonas_aeruginosa_T38079_SEED_model (liaochen1988/Source_code_for_Pseudomonas_Metabolomics_Paper), a genome-scale metabolic model of Pseudomonas aeruginosa: 18 reactions and 14 genes.
The model file names no subsystems; reactions are grouped by the subsystem or pathway that their identifiers have in BiGG, VMH, KEGG or MetaCyc, so a group may be only a fragment of its pathway.

reaction | equation | compartment | EC | gene rule | PMID
phosphoenolpyruvate D arabinose 5 phosphate C 1 carboxyvinyltransferase phosphate hydrolysing 2 carboxy 2 oxoethyl forming | H2O + Phosphoenolpyruvate + D-Arabinose5-phosphate => Phosphate + 3-Deoxy-D-manno-octulosonate8-phosphate | cytosol_0 | 2.5.1.55, 4.1.2.16 | fig|287.6628.peg.1381 | -
3-Deoxy-D-manno-octulosonate-8-phosphate 8-phosphohydrolase | H2O + 3-Deoxy-D-manno-octulosonate8-phosphate => Phosphate + KDO | cytosol_0 | 3.1.3.45 | fig|287.6628.peg.5101 | -
CTP:3-deoxy-D-manno-octulosonate cytidylyltransferase | CTP + KDO => PPi + H+ + CMP-KDO | cytosol_0 | 2.7.7.38 | fig|287.6628.peg.2050 or (fig|287.6628.peg.1365 or fig|287.6628.peg.2679) | -
CMP 3 deoxy D manno oct 2 ulosonate KDO lipid IVA 3 deoxy D manno oct 2 ulosonate transferase | KDO-lipid IV(A) + CMP-KDO => H+ + kdo2-lipid iva + CMP | cytosol_0 | 2.4.99.13 | unknown gene | -
Endotoxin Synthesis (lauroyl transferase) | kdo2-lipid iva + Dodecanoyl-ACP => Lauroyl-KDO2-lipid IV(A) + ACP | cytosol_0 | 2.3.1.-, 2.3.1.241 | fig|287.6628.peg.1785 or fig|287.6628.peg.19 | -
Endotoxin Synthesis (myristoyl transferase) | Lauroyl-KDO2-lipid IV(A) + Myristoyl-ACP => kdo2-lipid a + ACP | cytosol_0 | 2.3.1.- | unknown gene | -
CMP 3 deoxy D manno oct 2 ulosonate lipid IVA 3 deoxy D manno oct 2 ulosonate transferase | Lipid IV(A) + CMP-KDO => H+ + CMP + KDO-lipid IV(A) | cytosol_0 | 2.4.99.12 | unknown gene | -
3 Hydroxytetradecanoly acyl carrier protein UDP N acetyl glucosamine 3 O 3 hydroxytetradecanoyltransferase | UDP-N-acetylglucosamine + H+ + HMA => UDP-3-O-(beta-hydroxymyristoyl)-N-acetylglucosamine + ACP | cytosol_0 | 2.3.1.129 | fig|287.6628.peg.1372 | -
UDP 3 O 3R 3 hydroxymyristoyl N acetylglucosamine amidohydrolase | H2O + UDP-3-O-(beta-hydroxymyristoyl)-N-acetylglucosamine <=> Acetate + UDP-3-O-(beta-hydroxymyristoyl)-D-glucosamine | cytosol_0 | 3.5.1.108 | fig|287.6628.peg.5047 | -
3R 3 hydroxymyristoyl acyl carrier protein UDP 3 O 3R 3 hydroxymyristoyl alpha D glucosamine N acetyltransferase | UDP-3-O-(beta-hydroxymyristoyl)-D-glucosamine + HMA => UDP-2,3-bis(3-hydroxytetradecanoyl)glucosamine + ACP | cytosol_0 | 2.3.1.191 | fig|287.6628.peg.1370 | -
UDP 2 3 bis3 hydroxytetradecanoylglucosamine 2 3 bis 3 hydroxytetradecanoyl alpha D glucosaminyl 1 phosphate 2 3 bis3 hydroxytetradecanoyl glucosaminyltransferase | UDP-2,3-bis(3-hydroxytetradecanoyl)glucosamine + Lipid X <=> UDP + Lipid A disaccharide | cytosol_0 | 2.4.1.182 | fig|287.6628.peg.1373 | -
ATP 2 3 2 3 tetrakis3 hydroxytetradecanoyl D glucosaminyl beta D 1 6 glucosaminyl alpha phosphate 4 O phosphotransferase | ATP + Lipid A disaccharide <=> ADP + H+ + Lipid IV(A) | cytosol_0 | 2.7.1.130 | fig|287.6628.peg.2048 | -
UDP 2 3 bis3R 3 hydroxymyristoyl alpha D glucosamine 2 3 bis3R 3 hydroxymyristoyl beta D glucosaminyl 1 phosphate phosphohydrolase | H2O + UDP-2,3-bis(3-hydroxytetradecanoyl)glucosamine => 2 H+ + UMP + Lipid X | cytosol_0 | 3.6.1.54 | fig|287.6628.peg.3585 | -
D glycero beta D manno heptose 7 phosphate aldose ketose isomerase | Sedoheptulose7-phosphate => D-Glycero-D-manno-heptose7-phosphate | cytosol_0 | 5.3.1.28 | unknown gene | -
ATP D glycero beta D manno heptose 7 phosphate 1 phosphotransferase | ATP + D-Glycero-D-manno-heptose7-phosphate => ADP + H+ + D-Glycero-D-manno-heptose1-7-bisphosphate | cytosol_0 | 2.7.1.167 | unknown gene | -
D glycero beta D manno heptose 1 7 bisphosphate 7 phosphohydrolase | H2O + D-Glycero-D-manno-heptose1-7-bisphosphate => Phosphate + D-Glycero-D-manno-heptose1-phosphate | cytosol_0 | 3.1.3.82 | unknown gene | -
ATP D glycero beta D manno heptose 1 phosphate adenylyltransferase | ATP + D-Glycero-D-manno-heptose1-phosphate => ADP-D-glycero-D-manno-heptose + PPi | cytosol_0 | 2.7.7.70 | unknown gene | -
ADP-D-glycero-D-manno-heptose 6-epimerase | ADP-D-glycero-D-manno-heptose <=> ADP-L-glycero-D-manno-heptose | cytosol_0 | 5.1.3.20 | fig|287.6628.peg.1677 | -

Subsystem: Lipopolysaccharide biosynthesis